Metabolic pathways - Janthinobacterium lividum (part 1 of 8)
KEGG pathway jlv01100
Organism: Janthinobacterium lividum (Prokaryotes > Bacteria > Betaproteobacteria > Janthinobacterium)
Projected from a reference pathway through KEGG orthologs, so not all of it need apply to this organism.
Class: Pathway map

[Fatty acid biosynthesis, elongation (module M00083, complete in this genome)]
(1) Acetyl-[acyl-carrier protein] + Malonyl-[acyl-carrier protein] <=> Acetoacetyl-[acp]. Acetyl-[acyl-carrier protein] + Malonyl-[acyl-carrier protein] <=> Acetoacetyl-[acp] + CO2 + Acyl-carrier protein (R04355, EC 2.3.1.179). Catalysed by 3-oxoacyl-[acyl-carrier-protein] synthase II: fabF (G3257_20580).
(2) Acetoacetyl-[acp] <=> (3R)-3-Hydroxybutanoyl-[acyl-carrier protein]. (3R)-3-Hydroxybutanoyl-[acyl-carrier protein] + NADP+ <=> Acetoacetyl-[acp] + NADPH + H+ (R04533, EC 1.1.1.100). Catalysed by 3-oxoacyl-[acyl-carrier protein] reductase: G3257_10770, G3257_14450, G3257_17445, fabG (G3257_20590).
(3) (3R)-3-Hydroxybutanoyl-[acyl-carrier protein] <=> But-2-enoyl-[acyl-carrier protein]. (3R)-3-Hydroxybutanoyl-[acyl-carrier protein] <=> But-2-enoyl-[acyl-carrier protein] + H2O (R04428, EC 4.2.1.59). Catalysed by 3-hydroxyacyl-[acyl-carrier-protein] dehydratase: fabZ (G3257_13740).
(4) But-2-enoyl-[acyl-carrier protein] <=> Butyryl-[acp]. Butyryl-[acp] + NAD+ <=> But-2-enoyl-[acyl-carrier protein] + NADH + H+ (R04429, EC 1.3.1.9). Catalysed by enoyl-[acyl-carrier protein] reductase I: fabI (G3257_20670), fabI (G3257_26150). Alternatively: Butyryl-[acp] + NADP+ <=> But-2-enoyl-[acyl-carrier protein] + NADPH + H+ (R04430, EC 1.3.1.10). Catalysed by enoyl-[acyl-carrier protein] reductase I: fabI.
(5) Butyryl-[acp] + Malonyl-[acyl-carrier protein] <=> 3-Oxohexanoyl-[acp]. Butyryl-[acp] + Malonyl-[acyl-carrier protein] <=> 3-Oxohexanoyl-[acp] + CO2 + Acyl-carrier protein (R04952, EC 2.3.1.179). Catalysed by 3-oxoacyl-[acyl-carrier-protein] synthase II: fabF.
(6) 3-Oxohexanoyl-[acp] <=> (3R)-3-Hydroxyhexanoyl-[acyl-carrier protein]. (3R)-3-Hydroxyhexanoyl-[acyl-carrier protein] + NADP+ <=> 3-Oxohexanoyl-[acp] + NADPH + H+ (R04953, EC 1.1.1.100). Catalysed by 3-oxoacyl-[acyl-carrier protein] reductase: G3257_10770, G3257_14450, G3257_17445, fabG.
(7) (3R)-3-Hydroxyhexanoyl-[acyl-carrier protein] <=> trans-Hex-2-enoyl-[acp]. (3R)-3-Hydroxyhexanoyl-[acyl-carrier protein] <=> trans-Hex-2-enoyl-[acp] + H2O (R04954, EC 4.2.1.59). Catalysed by 3-hydroxyacyl-[acyl-carrier-protein] dehydratase: fabZ.
(8) trans-Hex-2-enoyl-[acp] <=> Hexanoyl-[acp]. Hexanoyl-[acp] + NAD+ <=> trans-Hex-2-enoyl-[acp] + NADH + H+ (R04955, EC 1.3.1.9). Catalysed by enoyl-[acyl-carrier protein] reductase I: fabI. Alternatively: Hexanoyl-[acp] + NADP+ <=> trans-Hex-2-enoyl-[acp] + NADPH + H+ (R04956, EC 1.3.1.10). Catalysed by enoyl-[acyl-carrier protein] reductase I: fabI.
(9) Hexanoyl-[acp] + Malonyl-[acyl-carrier protein] <=> 3-Oxooctanoyl-[acp]. Hexanoyl-[acp] + Malonyl-[acyl-carrier protein] <=> 3-Oxooctanoyl-[acp] + CO2 + Acyl-carrier protein (R04957, EC 2.3.1.179). Catalysed by 3-oxoacyl-[acyl-carrier-protein] synthase II: fabF.
(10) 3-Oxooctanoyl-[acp] <=> (3R)-3-Hydroxyoctanoyl-[acyl-carrier protein]. (3R)-3-Hydroxyoctanoyl-[acyl-carrier protein] + NADP+ <=> 3-Oxooctanoyl-[acp] + NADPH + H+ (R04536, EC 1.1.1.100). Catalysed by 3-oxoacyl-[acyl-carrier protein] reductase: G3257_10770, G3257_14450, G3257_17445, fabG.
(11) (3R)-3-Hydroxyoctanoyl-[acyl-carrier protein] <=> trans-Oct-2-enoyl-[acp]. (3R)-3-Hydroxyoctanoyl-[acyl-carrier protein] <=> trans-Oct-2-enoyl-[acp] + H2O (R04537, EC 4.2.1.59). Catalysed by 3-hydroxyacyl-[acyl-carrier-protein] dehydratase: fabZ.
(12) trans-Oct-2-enoyl-[acp] <=> Octanoyl-[acp]. Octanoyl-[acp] + NAD+ <=> trans-Oct-2-enoyl-[acp] + NADH + H+ (R04958, EC 1.3.1.9). Catalysed by enoyl-[acyl-carrier protein] reductase I: fabI. Alternatively: Octanoyl-[acp] + NADP+ <=> trans-Oct-2-enoyl-[acp] + NADPH + H+ (R04959, EC 1.3.1.10). Catalysed by enoyl-[acyl-carrier protein] reductase I: fabI.
(13) Octanoyl-[acp] + Malonyl-[acyl-carrier protein] <=> 3-Oxodecanoyl-[acp]. Octanoyl-[acp] + Malonyl-[acyl-carrier protein] <=> 3-Oxodecanoyl-[acp] + CO2 + Acyl-carrier protein (R04960, EC 2.3.1.179). Catalysed by 3-oxoacyl-[acyl-carrier-protein] synthase II: fabF.
(14) 3-Oxodecanoyl-[acp] <=> (3R)-3-Hydroxydecanoyl-[acyl-carrier protein]. (3R)-3-Hydroxydecanoyl-[acyl-carrier protein] + NADP+ <=> 3-Oxodecanoyl-[acp] + NADPH (R04534, EC 1.1.1.100). Catalysed by 3-oxoacyl-[acyl-carrier protein] reductase: G3257_10770, G3257_14450, G3257_17445, fabG.
(15) (3R)-3-Hydroxydecanoyl-[acyl-carrier protein] <=> trans-Dec-2-enoyl-[acp]. (3R)-3-Hydroxydecanoyl-[acyl-carrier protein] <=> trans-Dec-2-enoyl-[acp] + H2O (R04535, EC 4.2.1.59). Catalysed by 3-hydroxyacyl-[acyl-carrier-protein] dehydratase: fabZ.
(16) trans-Dec-2-enoyl-[acp] <=> Decanoyl-[acp]. Decanoyl-[acp] + NAD+ <=> trans-Dec-2-enoyl-[acp] + NADH + H+ (R04961, EC 1.3.1.9). Catalysed by enoyl-[acyl-carrier protein] reductase I: fabI. Alternatively: Decanoyl-[acp] + NADP+ <=> trans-Dec-2-enoyl-[acp] + NADPH + H+ (R04962, EC 1.3.1.10). Catalysed by enoyl-[acyl-carrier protein] reductase I: fabI.
(17) Decanoyl-[acp] + Malonyl-[acyl-carrier protein] <=> 3-Oxododecanoyl-[acp]. Decanoyl-[acp] + Malonyl-[acyl-carrier protein] <=> 3-Oxododecanoyl-[acp] + CO2 + Acyl-carrier protein (R04963, EC 2.3.1.179). Catalysed by 3-oxoacyl-[acyl-carrier-protein] synthase II: fabF.
(18) 3-Oxododecanoyl-[acp] <=> (3R)-3-Hydroxydodecanoyl-[acyl-carrier protein]. (3R)-3-Hydroxydodecanoyl-[acyl-carrier protein] + NADP+ <=> 3-Oxododecanoyl-[acp] + NADPH + H+ (R04964, EC 1.1.1.100). Catalysed by 3-oxoacyl-[acyl-carrier protein] reductase: G3257_10770, G3257_14450, G3257_17445, fabG.
(19) (3R)-3-Hydroxydodecanoyl-[acyl-carrier protein] <=> trans-Dodec-2-enoyl-[acp]. (3R)-3-Hydroxydodecanoyl-[acyl-carrier protein] <=> trans-Dodec-2-enoyl-[acp] + H2O (R04965, EC 4.2.1.59). Catalysed by 3-hydroxyacyl-[acyl-carrier-protein] dehydratase: fabZ.
(20) trans-Dodec-2-enoyl-[acp] <=> Dodecanoyl-[acyl-carrier protein]. Dodecanoyl-[acyl-carrier protein] + NAD+ <=> trans-Dodec-2-enoyl-[acp] + NADH + H+ (R04724, EC 1.3.1.9). Catalysed by enoyl-[acyl-carrier protein] reductase I: fabI. Alternatively: Dodecanoyl-[acyl-carrier protein] + NADP+ <=> trans-Dodec-2-enoyl-[acp] + NADPH + H+ (R04725, EC 1.3.1.10). Catalysed by enoyl-[acyl-carrier protein] reductase I: fabI.
(21) Dodecanoyl-[acyl-carrier protein] + Malonyl-[acyl-carrier protein] <=> 3-Oxotetradecanoyl-[acp]. Dodecanoyl-[acyl-carrier protein] + Malonyl-[acyl-carrier protein] <=> 3-Oxotetradecanoyl-[acp] + CO2 + Acyl-carrier protein (R04726, EC 2.3.1.179). Catalysed by 3-oxoacyl-[acyl-carrier-protein] synthase II: fabF.
(22) 3-Oxotetradecanoyl-[acp] <=> (3R)-3-Hydroxytetradecanoyl-[acyl-carrier protein]. (3R)-3-Hydroxytetradecanoyl-[acyl-carrier protein] + NADP+ <=> 3-Oxotetradecanoyl-[acp] + NADPH + H+ (R04566, EC 1.1.1.100). Catalysed by 3-oxoacyl-[acyl-carrier protein] reductase: G3257_10770, G3257_14450, G3257_17445, fabG.
(23) (3R)-3-Hydroxytetradecanoyl-[acyl-carrier protein] <=> trans-Tetradec-2-enoyl-[acp]. (3R)-3-Hydroxytetradecanoyl-[acyl-carrier protein] <=> trans-Tetradec-2-enoyl-[acp] + H2O (R04568, EC 4.2.1.59). Catalysed by 3-hydroxyacyl-[acyl-carrier-protein] dehydratase: fabZ.
(24) trans-Tetradec-2-enoyl-[acp] <=> Tetradecanoyl-[acp]. Tetradecanoyl-[acp] + NAD+ <=> trans-Tetradec-2-enoyl-[acp] + NADH + H+ (R04966, EC 1.3.1.9). Catalysed by enoyl-[acyl-carrier protein] reductase I: fabI. Alternatively: Tetradecanoyl-[acp] + NADP+ <=> trans-Tetradec-2-enoyl-[acp] + NADPH + H+ (R04967, EC 1.3.1.10). Catalysed by enoyl-[acyl-carrier protein] reductase I: fabI.
(25) Tetradecanoyl-[acp] + Malonyl-[acyl-carrier protein] <=> 3-Oxohexadecanoyl-[acp]. Tetradecanoyl-[acp] + Malonyl-[acyl-carrier protein] <=> 3-Oxohexadecanoyl-[acp] + CO2 + Acyl-carrier protein (R04968, EC 2.3.1.179). Catalysed by 3-oxoacyl-[acyl-carrier-protein] synthase II: fabF.
(26) 3-Oxohexadecanoyl-[acp] <=> (3R)-3-Hydroxypalmitoyl-[acyl-carrier protein]. (3R)-3-Hydroxypalmitoyl-[acyl-carrier protein] + NADP+ <=> 3-Oxohexadecanoyl-[acp] + NADPH + H+ (R04543, EC 1.1.1.100). Catalysed by 3-oxoacyl-[acyl-carrier protein] reductase: G3257_10770, G3257_14450, G3257_17445, fabG.
(27) (3R)-3-Hydroxypalmitoyl-[acyl-carrier protein] <=> trans-Hexadec-2-enoyl-[acp]. (3R)-3-Hydroxypalmitoyl-[acyl-carrier protein] <=> trans-Hexadec-2-enoyl-[acp] + H2O (R04544, EC 4.2.1.59). Catalysed by 3-hydroxyacyl-[acyl-carrier-protein] dehydratase: fabZ.
(28) trans-Hexadec-2-enoyl-[acp] <=> Hexadecanoyl-[acp]. Hexadecanoyl-[acp] + NAD+ <=> trans-Hexadec-2-enoyl-[acp] + NADH + H+ (R04969, EC 1.3.1.9). Catalysed by enoyl-[acyl-carrier protein] reductase I: fabI. Alternatively: Hexadecanoyl-[acp] + NADP+ <=> trans-Hexadec-2-enoyl-[acp] + NADPH + H+ (R04970, EC 1.3.1.10). Catalysed by enoyl-[acyl-carrier protein] reductase I: fabI.

[Citrate cycle (TCA cycle, Krebs cycle) (module M00009, complete in this genome)]
(1) Acetyl-CoA + Oxaloacetate <=> Citrate. Citrate + CoA <=> Acetyl-CoA + H2O + Oxaloacetate (R00351, EC 2.3.3.1, 2.3.3.5). Catalysed by citrate synthase: G3257_15820, gltA (G3257_22100); 2-methylcitrate synthase: prpC (G3257_19195).
(2) Citrate <=> Isocitrate. Citrate <=> cis-Aconitate + H2O (R01325, EC 4.2.1.3). Catalysed by aconitate hydratase A / 2-methylisocitrate dehydratase: acnA (G3257_22150). Then: Isocitrate <=> cis-Aconitate + H2O (R01900, EC 4.2.1.3). Catalysed by aconitate hydratase A / 2-methylisocitrate dehydratase: acnA. Alternatively: Citrate <=> Isocitrate (R01324, EC 4.2.1.3). Catalysed by aconitate hydratase A / 2-methylisocitrate dehydratase: acnA.
(3) Isocitrate <=> 2-Oxoglutarate. Isocitrate + NADP+ <=> Oxalosuccinate + NADPH + H+ (R01899, EC 1.1.1.42). Catalysed by isocitrate dehydrogenase: icd (G3257_08495), G3257_17665. Then: Oxalosuccinate <=> 2-Oxoglutarate + CO2 (R00268, EC 1.1.1.42). Catalysed by isocitrate dehydrogenase: icd, G3257_17665. Alternatively: Isocitrate + NADP+ <=> 2-Oxoglutarate + CO2 + NADPH + H+ (R00267, EC 1.1.1.42). Catalysed by isocitrate dehydrogenase: icd, G3257_17665.
(4) 2-Oxoglutarate + Enzyme N6-(lipoyl)lysine => [Dihydrolipoyllysine-residue succinyltransferase] S-succinyldihydrolipoyllysine. 2-Oxoglutarate + Thiamin diphosphate <=> 3-Carboxy-1-hydroxypropyl-ThPP + CO2 (R00621, EC 1.2.4.2). Catalysed by 2-oxoglutarate dehydrogenase E1 component: G3257_22075. Then: 3-Carboxy-1-hydroxypropyl-ThPP + Enzyme N6-(lipoyl)lysine <=> [Dihydrolipoyllysine-residue succinyltransferase] S-succinyldihydrolipoyllysine + Thiamin diphosphate (R03316, EC 1.2.4.2). Catalysed by 2-oxoglutarate dehydrogenase E1 component: G3257_22075. Alternatively: 2-Oxoglutarate + Enzyme N6-(lipoyl)lysine <=> [Dihydrolipoyllysine-residue succinyltransferase] S-succinyldihydrolipoyllysine + CO2 (R01700, EC 1.2.4.2). Catalysed by 2-oxoglutarate dehydrogenase E1 component: G3257_22075.
(5) [Dihydrolipoyllysine-residue succinyltransferase] S-succinyldihydrolipoyllysine => Succinyl-CoA + Enzyme N6-(dihydrolipoyl)lysine. Succinyl-CoA + Enzyme N6-(dihydrolipoyl)lysine <=> CoA + [Dihydrolipoyllysine-residue succinyltransferase] S-succinyldihydrolipoyllysine (R02570, EC 2.3.1.61). Catalysed by 2-oxoglutarate dehydrogenase E2 component (dihydrolipoamide succinyltransferase): odhB (G3257_22070).
(6) Enzyme N6-(dihydrolipoyl)lysine <=> Enzyme N6-(lipoyl)lysine. Enzyme N6-(dihydrolipoyl)lysine + NAD+ <=> Enzyme N6-(lipoyl)lysine + NADH + H+ (R07618, EC 1.8.1.4). Catalysed by dihydrolipoyl dehydrogenase: G3257_00460, lpdA (G3257_22060), lpdA (G3257_24245).
(7) Succinyl-CoA <=> Succinate. ATP + Succinate + CoA <=> ADP + Orthophosphate + Succinyl-CoA (R00405, EC 6.2.1.5). Catalysed by succinyl-CoA synthetase alpha subunit: sucD (G3257_26950); succinyl-CoA synthetase beta subunit: sucC (G3257_26955). Alternatively: Succinyl-CoA + Acetate <=> Acetyl-CoA + Succinate (R10343, EC 2.8.3.18). Catalysed by succinyl-CoA:acetate CoA-transferase: G3257_22180.
(8) Succinate <=> Fumarate. Quinone + Succinate <=> Hydroquinone + Fumarate (R02164, EC 1.3.5.1). Catalysed by succinate dehydrogenase flavoprotein subunit: G3257_22115; succinate dehydrogenase iron-sulfur subunit: G3257_22110; succinate dehydrogenase cytochrome b subunit: sdhC (G3257_22125); succinate dehydrogenase membrane anchor subunit: sdhD (G3257_22120).
(9) Fumarate <=> (S)-Malate. (S)-Malate <=> Fumarate + H2O (R01082, EC 4.2.1.2). Catalysed by fumarate hydratase, class I: G3257_06840; fumarate hydratase, class II: fumC (G3257_07460).
(10) (S)-Malate <=> Oxaloacetate. (S)-Malate + NAD+ <=> Oxaloacetate + NADH + H+ (R00342, EC 1.1.1.37). Catalysed by malate dehydrogenase: G3257_22135. Alternatively: (S)-Malate + Quinone <=> Oxaloacetate + Hydroquinone (R00361, EC 1.1.5.4). Catalysed by malate dehydrogenase (quinone): mqo (G3257_25915).

[Tetrahydrofolate biosynthesis, GTP => THF (module M00126, complete in this genome)]
(1) GTP <=> Formamidopyrimidine nucleoside triphosphate. GTP + H2O <=> Formamidopyrimidine nucleoside triphosphate (R00428, EC 3.5.4.16). Catalysed by GTP cyclohydrolase IA: folE (G3257_00145); GTP cyclohydrolase IB: G3257_17590.
(2) Formamidopyrimidine nucleoside triphosphate <=> 2,5-Diaminopyrimidine nucleoside triphosphate. Formamidopyrimidine nucleoside triphosphate + H2O <=> 2,5-Diaminopyrimidine nucleoside triphosphate + Formate (R05046, EC 3.5.4.16). Catalysed by GTP cyclohydrolase IA: folE; GTP cyclohydrolase IB: G3257_17590.
(3) 2,5-Diaminopyrimidine nucleoside triphosphate <=> 2,5-Diamino-6-(5'-triphosphoryl-3',4'-trihydroxy-2'-oxopentyl)-amino-4-oxopyrimidine (R05048, EC 3.5.4.16). Catalysed by GTP cyclohydrolase IA: folE; GTP cyclohydrolase IB: G3257_17590.
(4) 2,5-Diamino-6-(5'-triphosphoryl-3',4'-trihydroxy-2'-oxopentyl)-amino-4-oxopyrimidine <=> 7,8-Dihydroneopterin 3'-triphosphate. 7,8-Dihydroneopterin 3'-triphosphate + H2O <=> 2,5-Diamino-6-(5'-triphosphoryl-3',4'-trihydroxy-2'-oxopentyl)-amino-4-oxopyrimidine (R04639, EC 3.5.4.16). Catalysed by GTP cyclohydrolase IA: folE; GTP cyclohydrolase IB: G3257_17590.
(5) 7,8-Dihydroneopterin 3'-triphosphate <=> Dihydroneopterin phosphate. 7,8-Dihydroneopterin 3'-triphosphate + H2O <=> Dihydroneopterin phosphate + Diphosphate (R04638, EC 3.6.1.67). Catalysed by dihydroneopterin triphosphate diphosphatase: nudB (G3257_03745).
(6) Dihydroneopterin phosphate <=> 7,8-Dihydroneopterin. Reaction R04621. No gene is listed for this step.
* Alternative to steps 5-6: 7,8-Dihydroneopterin 3'-triphosphate <=> 7,8-Dihydroneopterin. 7,8-Dihydroneopterin 3'-triphosphate + 3 H2O <=> 7,8-Dihydroneopterin + 3 Orthophosphate (R04620, EC 3.1.3.1). Catalysed by alkaline phosphatase: G3257_05010, G3257_05015; alkaline phosphatase D: G3257_24765, G3257_28055.
(7) 7,8-Dihydroneopterin <=> 6-(Hydroxymethyl)-7,8-dihydropterin. 7,8-Dihydroneopterin <=> Glycolaldehyde + 6-(Hydroxymethyl)-7,8-dihydropterin (R03504, EC 4.1.2.25). Catalysed by 7,8-dihydroneopterin aldolase/epimerase/oxygenase: G3257_02780.
(8) 6-(Hydroxymethyl)-7,8-dihydropterin <=> 6-Hydroxymethyl-7,8-dihydropterin diphosphate. ATP + 6-(Hydroxymethyl)-7,8-dihydropterin <=> AMP + 6-Hydroxymethyl-7,8-dihydropterin diphosphate (R03503, EC 2.7.6.3). Catalysed by 2-amino-4-hydroxy-6-hydroxymethyldihydropteridine diphosphokinase: folK (G3257_27045).
(9) From the product of step 7: 6-(Hydroxymethyl)-7,8-dihydropterin <=> Dihydropteroate. 6-(Hydroxymethyl)-7,8-dihydropterin + 4-Aminobenzoate <=> Dihydropteroate + H2O (R03066, EC 2.5.1.15). Catalysed by dihydropteroate synthase: folP (G3257_12515).
(10) From the product of step 8: 6-Hydroxymethyl-7,8-dihydropterin diphosphate <=> Dihydropteroate. 6-Hydroxymethyl-7,8-dihydropterin diphosphate + 4-Aminobenzoate <=> Diphosphate + Dihydropteroate (R03067, EC 2.5.1.15). Catalysed by dihydropteroate synthase: folP.
(11) Dihydropteroate <=> Dihydrofolate. ATP + Dihydropteroate + L-Glutamate <=> ADP + Orthophosphate + Dihydrofolate (R02237, EC 6.3.2.12, 6.3.2.17). Catalysed by dihydrofolate synthase / folylpolyglutamate synthase: folC (G3257_22615).
(12) Dihydrofolate <=> Tetrahydrofolate. Tetrahydrofolate + NAD+ <=> Dihydrofolate + NADH + H+ (R00936, EC 1.5.1.3). Catalysed by dihydrofolate reductase: G3257_18075. Alternatively: Tetrahydrofolate + NADP+ <=> Dihydrofolate + NADPH + H+ (R00939, EC 1.5.1.3). Catalysed by dihydrofolate reductase: G3257_18075.

[De novo purine biosynthesis, PRPP + glutamine => IMP (module M00048, complete in this genome)]
(1) 5-Phospho-alpha-D-ribose 1-diphosphate + L-Glutamine <=> 5-Phosphoribosylamine. 5-Phosphoribosylamine + Diphosphate + L-Glutamate <=> L-Glutamine + 5-Phospho-alpha-D-ribose 1-diphosphate + H2O (R01072, EC 2.4.2.14). Catalysed by amidophosphoribosyltransferase: purF (G3257_22600).
(2) 5-Phosphoribosylamine <=> 5'-Phosphoribosylglycinamide. ATP + 5-Phosphoribosylamine + Glycine <=> ADP + Orthophosphate + 5'-Phosphoribosylglycinamide (R04144, EC 6.3.4.13). Catalysed by phosphoribosylamine---glycine ligase: purD (G3257_24775).
(3) 5'-Phosphoribosylglycinamide <=> 5'-Phosphoribosyl-N-formylglycinamide. 10-Formyltetrahydrofolate + 5'-Phosphoribosylglycinamide <=> Tetrahydrofolate + 5'-Phosphoribosyl-N-formylglycinamide (R04325, EC 2.1.2.2). Catalysed by phosphoribosylglycinamide formyltransferase 1: G3257_24140. Alternatively: Formate + ATP + 5'-Phosphoribosylglycinamide <=> ADP + Orthophosphate + 5'-Phosphoribosyl-N-formylglycinamide (R06974, EC 6.3.1.21). Catalysed by phosphoribosylglycinamide formyltransferase 2: purT (G3257_15575).
(4) 5'-Phosphoribosyl-N-formylglycinamide <=> 2-(Formamido)-N1-(5'-phosphoribosyl)acetamidine. ATP + 5'-Phosphoribosyl-N-formylglycinamide + L-Glutamine + H2O <=> ADP + Orthophosphate + 2-(Formamido)-N1-(5'-phosphoribosyl)acetamidine + L-Glutamate (R04463, EC 6.3.5.3). Catalysed by phosphoribosylformylglycinamidine synthase: purL (G3257_15365).
(5) 2-(Formamido)-N1-(5'-phosphoribosyl)acetamidine <=> Aminoimidazole ribotide. ATP + 2-(Formamido)-N1-(5'-phosphoribosyl)acetamidine <=> ADP + Orthophosphate + Aminoimidazole ribotide (R04208, EC 6.3.3.1). Catalysed by phosphoribosylformylglycinamidine cyclo-ligase: purM (G3257_27020).
(6) Aminoimidazole ribotide <=> 5-Carboxyamino-1-(5-phospho-D-ribosyl)imidazole. ATP + Aminoimidazole ribotide + HCO3- <=> ADP + Orthophosphate + 5-Carboxyamino-1-(5-phospho-D-ribosyl)imidazole (R07404, EC 6.3.4.18). Catalysed by 5-(carboxyamino)imidazole ribonucleotide synthase: G3257_26845.
(7) 5-Carboxyamino-1-(5-phospho-D-ribosyl)imidazole <=> 1-(5-Phospho-D-ribosyl)-5-amino-4-imidazolecarboxylate (R07405, EC 5.4.99.18). Catalysed by 5-(carboxyamino)imidazole ribonucleotide mutase: G3257_11570, purE (G3257_26850).
(8) 1-(5-Phospho-D-ribosyl)-5-amino-4-imidazolecarboxylate <=> 1-(5'-Phosphoribosyl)-5-amino-4-(N-succinocarboxamide)-imidazole. ATP + 1-(5-Phospho-D-ribosyl)-5-amino-4-imidazolecarboxylate + L-Aspartate <=> ADP + Orthophosphate + 1-(5'-Phosphoribosyl)-5-amino-4-(N-succinocarboxamide)-imidazole (R04591, EC 6.3.2.6). Catalysed by phosphoribosylaminoimidazole-succinocarboxamide synthase: G3257_26855.
(9) 1-(5'-Phosphoribosyl)-5-amino-4-(N-succinocarboxamide)-imidazole <=> 1-(5'-Phosphoribosyl)-5-amino-4-imidazolecarboxamide. 1-(5'-Phosphoribosyl)-5-amino-4-(N-succinocarboxamide)-imidazole <=> Fumarate + 1-(5'-Phosphoribosyl)-5-amino-4-imidazolecarboxamide (R04559, EC 4.3.2.2). Catalysed by adenylosuccinate lyase: purB (G3257_27805).
(10) 1-(5'-Phosphoribosyl)-5-amino-4-imidazolecarboxamide <=> 1-(5'-Phosphoribosyl)-5-formamido-4-imidazolecarboxamide. 10-Formyltetrahydrofolate + 1-(5'-Phosphoribosyl)-5-amino-4-imidazolecarboxamide <=> Tetrahydrofolate + 1-(5'-Phosphoribosyl)-5-formamido-4-imidazolecarboxamide (R04560, EC 2.1.2.3). Catalysed by phosphoribosylaminoimidazolecarboxamide formyltransferase / IMP cyclohydrolase: purH (G3257_05150).
(11) 1-(5'-Phosphoribosyl)-5-formamido-4-imidazolecarboxamide <=> IMP. IMP + H2O <=> 1-(5'-Phosphoribosyl)-5-formamido-4-imidazolecarboxamide (R01127, EC 3.5.4.10). Catalysed by phosphoribosylaminoimidazolecarboxamide formyltransferase / IMP cyclohydrolase: purH.

[Valine/isoleucine biosynthesis, pyruvate => valine / 2-oxobutanoate => isoleucine (module M00019, complete in this genome)]
(1) Pyruvate <=> (S)-2-Acetolactate. (S)-2-Acetolactate + CO2 <=> 2 Pyruvate (R00226, EC 2.2.1.6). Catalysed by acetolactate synthase I/II/III large subunit: ilvB (G3257_04390), G3257_05740, G3257_21490; acetolactate synthase I/III small subunit: ilvN (G3257_21485).
(2) (S)-2-Acetolactate <=> 3-Hydroxy-3-methyl-2-oxobutanoic acid (R05071, EC 1.1.1.86). Catalysed by ketol-acid reductoisomerase: ilvC (G3257_21480).
(3) 3-Hydroxy-3-methyl-2-oxobutanoic acid => (R)-2,3-Dihydroxy-3-methylbutanoate. (R)-2,3-Dihydroxy-3-methylbutanoate + NADP+ <=> 3-Hydroxy-3-methyl-2-oxobutanoic acid + NADPH + H+ (R04440, EC 1.1.1.86). Catalysed by ketol-acid reductoisomerase: ilvC.
* Alternative to steps 2-3: (S)-2-Acetolactate => (R)-2,3-Dihydroxy-3-methylbutanoate. (R)-2,3-Dihydroxy-3-methylbutanoate + NADP+ <=> (S)-2-Acetolactate + NADPH + H+ (R04439, EC 1.1.1.86). Catalysed by ketol-acid reductoisomerase: ilvC.
(4) (R)-2,3-Dihydroxy-3-methylbutanoate <=> 3-Methyl-2-oxobutanoic acid. (R)-2,3-Dihydroxy-3-methylbutanoate <=> 3-Methyl-2-oxobutanoic acid + H2O (R04441, EC 4.2.1.9). Catalysed by dihydroxy-acid dehydratase: ilvD (G3257_24300).
(5) 3-Methyl-2-oxobutanoic acid <=> L-Valine. L-Valine + 2-Oxoglutarate <=> 3-Methyl-2-oxobutanoic acid + L-Glutamate (R01214, EC 2.6.1.42). Catalysed by branched-chain amino acid aminotransferase: G3257_12665.
(6) New starting compound: 2-Oxobutanoate <=> (S)-2-Aceto-2-hydroxybutanoate. Pyruvate + 2-Oxobutanoate <=> (S)-2-Aceto-2-hydroxybutanoate + CO2 (R08648, EC 2.2.1.6). Catalysed by acetolactate synthase I/II/III large subunit: ilvB, G3257_05740, G3257_21490; acetolactate synthase I/III small subunit: ilvN.
(7) (S)-2-Aceto-2-hydroxybutanoate <=> (R)-3-Hydroxy-3-methyl-2-oxopentanoate (R05069, EC 1.1.1.86). Catalysed by ketol-acid reductoisomerase: ilvC.
(8) (R)-3-Hydroxy-3-methyl-2-oxopentanoate => (R)-2,3-Dihydroxy-3-methylpentanoate. (R)-2,3-Dihydroxy-3-methylpentanoate + NADP+ <=> (R)-3-Hydroxy-3-methyl-2-oxopentanoate + NADPH + H+ (R05068, EC 1.1.1.86). Catalysed by ketol-acid reductoisomerase: ilvC.
(9) (R)-2,3-Dihydroxy-3-methylpentanoate <=> (S)-3-Methyl-2-oxopentanoic acid. (R)-2,3-Dihydroxy-3-methylpentanoate <=> (S)-3-Methyl-2-oxopentanoic acid + H2O (R05070, EC 4.2.1.9). Catalysed by dihydroxy-acid dehydratase: ilvD.
(10) (S)-3-Methyl-2-oxopentanoic acid <=> L-Isoleucine. L-Isoleucine + 2-Oxoglutarate <=> (S)-3-Methyl-2-oxopentanoic acid + L-Glutamate (R02199, EC 2.6.1.42). Catalysed by branched-chain amino acid aminotransferase: G3257_12665.

[Heme biosynthesis, plants and bacteria, glutamate => heme (module M00121, complete in this genome)]
(1) L-Glutamate <=> L-Glutamyl-tRNA(Glu). tRNA(Glu) + L-Glutamate + ATP <=> L-Glutamyl-tRNA(Glu) + Diphosphate + AMP (R05578, EC 6.1.1.17). Catalysed by glutamyl-tRNA synthetase: G3257_10835.
(2) L-Glutamyl-tRNA(Glu) <=> (S)-4-Amino-5-oxopentanoate. L-Glutamyl-tRNA(Glu) + NADPH + H+ <=> (S)-4-Amino-5-oxopentanoate + tRNA(Glu) + NADP+ (R04109, EC 1.2.1.70). Catalysed by glutamyl-tRNA reductase: G3257_01975.
(3) (S)-4-Amino-5-oxopentanoate <=> 5-Aminolevulinate. 5-Aminolevulinate <=> (S)-4-Amino-5-oxopentanoate (R02272, EC 5.4.3.8). Catalysed by glutamate-1-semialdehyde 2,1-aminomutase: hemL (G3257_25695).
(4) 5-Aminolevulinate <=> Porphobilinogen. 2 5-Aminolevulinate <=> Porphobilinogen + 2 H2O (R00036, EC 4.2.1.24). Catalysed by porphobilinogen synthase: hemB (G3257_17255).
(5) Porphobilinogen <=> Hydroxymethylbilane. 4 Porphobilinogen + H2O <=> Hydroxymethylbilane + 4 Ammonia (R00084, EC 2.5.1.61). Catalysed by hydroxymethylbilane synthase: hemC (G3257_10265).
(6) Hydroxymethylbilane <=> Uroporphyrinogen III. Hydroxymethylbilane <=> Uroporphyrinogen III + H2O (R03165, EC 4.2.1.75). Catalysed by uroporphyrinogen-III synthase: G3257_10270.
(7) Uroporphyrinogen III <=> Coproporphyrinogen III. Uroporphyrinogen III <=> Coproporphyrinogen III + 4 CO2 (R03197, EC 4.1.1.37). Catalysed by uroporphyrinogen decarboxylase: G3257_00475.
(8) Coproporphyrinogen III <=> Protoporphyrinogen IX. Coproporphyrinogen III + Oxygen <=> Protoporphyrinogen IX + 2 CO2 + 2 H2O (R03220, EC 1.3.3.3). Catalysed by coproporphyrinogen III oxidase: hemF (G3257_24800). Alternatively: Coproporphyrinogen III + 2 S-Adenosyl-L-methionine <=> Protoporphyrinogen IX + 2 CO2 + 2 L-Methionine + 2 5'-Deoxyadenosine (R06895, EC 1.3.98.3). Catalysed by oxygen-independent coproporphyrinogen III oxidase: hemN (G3257_01100), G3257_15150.
(9) Protoporphyrinogen IX <=> Protoporphyrin. Protoporphyrinogen IX + 3 Acceptor <=> Protoporphyrin + 3 Reduced acceptor (R12605, EC 1.3.99.-). Catalysed by protoporphyrinogen IX oxidase: G3257_27460.
(10) Protoporphyrin <=> Heme. Protoporphyrin + Fe2+ <=> Heme + 2 H+ (R00310, EC 4.98.1.1). Catalysed by protoporphyrin/coproporphyrin ferrochelatase: G3257_27170.

[Histidine biosynthesis, PRPP => histidine (module M00026, complete in this genome)]
(1) 5-Phospho-alpha-D-ribose 1-diphosphate <=> 1-(5-Phospho-D-ribosyl)-ATP. 1-(5-Phospho-D-ribosyl)-ATP + Diphosphate <=> ATP + 5-Phospho-alpha-D-ribose 1-diphosphate (R01071, EC 2.4.2.17). Catalysed by ATP phosphoribosyltransferase: G3257_00570; ATP phosphoribosyltransferase regulatory subunit: G3257_21910.
(2) 1-(5-Phospho-D-ribosyl)-ATP <=> Phosphoribosyl-AMP. 1-(5-Phospho-D-ribosyl)-ATP + H2O <=> Phosphoribosyl-AMP + Diphosphate (R04035, EC 3.6.1.31). Catalysed by phosphoribosyl-ATP pyrophosphohydrolase: G3257_00525.
(3) Phosphoribosyl-AMP <=> 5-(5-Phospho-D-ribosylaminoformimino)-1-(5-phosphoribosyl)-imidazole-4-carboxamide. Phosphoribosyl-AMP + H2O <=> 5-(5-Phospho-D-ribosylaminoformimino)-1-(5-phosphoribosyl)-imidazole-4-carboxamide (R04037, EC 3.5.4.19). Catalysed by phosphoribosyl-AMP cyclohydrolase: hisI (G3257_00530).
(4) 5-(5-Phospho-D-ribosylaminoformimino)-1-(5-phosphoribosyl)-imidazole-4-carboxamide <=> N-(5'-Phospho-D-1'-ribulosylformimino)-5-amino-1-(5''-phospho-D-ribosyl)-4-imidazolecarboxamide (R04640, EC 5.3.1.16). Catalysed by phosphoribosylformimino-5-aminoimidazole carboxamide ribotide isomerase: hisA (G3257_00540).
(5) N-(5'-Phospho-D-1'-ribulosylformimino)-5-amino-1-(5''-phospho-D-ribosyl)-4-imidazolecarboxamide <=> D-erythro-1-(Imidazol-4-yl)glycerol 3-phosphate. N-(5'-Phospho-D-1'-ribulosylformimino)-5-amino-1-(5''-phospho-D-ribosyl)-4-imidazolecarboxamide + L-Glutamine <=> D-erythro-1-(Imidazol-4-yl)glycerol 3-phosphate + 1-(5'-Phosphoribosyl)-5-amino-4-imidazolecarboxamide + L-Glutamate (R04558, EC 4.3.2.10). Catalysed by imidazole glycerol-phosphate synthase subunit HisF: hisF (G3257_00535); imidazole glycerol-phosphate synthase subunit HisH: hisH (G3257_00545).
(6) D-erythro-1-(Imidazol-4-yl)glycerol 3-phosphate <=> 3-(Imidazol-4-yl)-2-oxopropyl phosphate. D-erythro-1-(Imidazol-4-yl)glycerol 3-phosphate <=> 3-(Imidazol-4-yl)-2-oxopropyl phosphate + H2O (R03457, EC 4.2.1.19). Catalysed by imidazoleglycerol-phosphate dehydratase: hisB (G3257_00550).
(7) 3-(Imidazol-4-yl)-2-oxopropyl phosphate <=> L-Histidinol phosphate. L-Histidinol phosphate + 2-Oxoglutarate <=> 3-(Imidazol-4-yl)-2-oxopropyl phosphate + L-Glutamate (R03243, EC 2.6.1.9). Catalysed by histidinol-phosphate aminotransferase: G3257_00555, G3257_07815, G3257_10380.
(8) L-Histidinol phosphate <=> L-Histidinol. L-Histidinol phosphate + H2O <=> L-Histidinol + Orthophosphate (R03013, EC 3.1.3.15). Catalysed by histidinol-phosphatase: G3257_27035.
(9) L-Histidinol <=> L-Histidinal. L-Histidinol + NAD+ <=> L-Histidinal + NADH + H+ (R03012, EC 1.1.1.23). Catalysed by histidinol dehydrogenase: hisD (G3257_00565).
(10) L-Histidinal <=> L-Histidine. L-Histidinal + H2O + NAD+ <=> L-Histidine + NADH + H+ (R01163, EC 1.1.1.23). Catalysed by histidinol dehydrogenase: hisD.

[Glycolysis (Embden-Meyerhof pathway), glucose => pyruvate (module M00001, complete in this genome)]
(1) alpha-D-Glucose <=> alpha-D-Glucose 6-phosphate. ATP + alpha-D-Glucose <=> ADP + alpha-D-Glucose 6-phosphate (R01786, EC 2.7.1.2). Catalysed by glucokinase: G3257_06730, G3257_12855.
(2) alpha-D-Glucose 6-phosphate <=> D-Fructose 6-phosphate (R13199, EC 5.3.1.9). Catalysed by glucose-6-phosphate isomerase: pgi (G3257_23345).
(3) D-Fructose 6-phosphate <=> D-Fructose 1,6-bisphosphate. ATP + D-Fructose 6-phosphate <=> ADP + D-Fructose 1,6-bisphosphate (R00756, EC 2.7.1.11). Catalysed by ATP-dependent phosphofructokinase / diphosphate-dependent phosphofructokinase: G3257_27000.
(4) D-Fructose 1,6-bisphosphate <=> Glycerone phosphate + D-Glyceraldehyde 3-phosphate (R01068, EC 4.1.2.13). Catalysed by fructose-bisphosphate aldolase, class II: G3257_26860.
(5) Glycerone phosphate <=> D-Glyceraldehyde 3-phosphate. D-Glyceraldehyde 3-phosphate <=> Glycerone phosphate (R01015, EC 5.3.1.1). Catalysed by triosephosphate isomerase (TIM): G3257_21380.
(6) D-Glyceraldehyde 3-phosphate <=> 3-Phospho-D-glyceroyl phosphate. D-Glyceraldehyde 3-phosphate + Orthophosphate + NAD+ <=> 3-Phospho-D-glyceroyl phosphate + NADH + H+ (R01061, EC 1.2.1.12). Catalysed by glyceraldehyde 3-phosphate dehydrogenase (phosphorylating): gap (G3257_06645), gap (G3257_17360).
(7) 3-Phospho-D-glyceroyl phosphate <=> 3-Phospho-D-glycerate. ATP + 3-Phospho-D-glycerate <=> ADP + 3-Phospho-D-glyceroyl phosphate (R01512, EC 2.7.2.3). Catalysed by phosphoglycerate kinase: G3257_26870.
(8) 3-Phospho-D-glycerate <=> 2-Phospho-D-glycerate. 2-Phospho-D-glycerate <=> 3-Phospho-D-glycerate (R01518, EC 5.4.2.11). Catalysed by 2,3-bisphosphoglycerate-dependent phosphoglycerate mutase: gpmA (G3257_02510); 2,3-bisphosphoglycerate-dependent phosphoglycerate mutase: G3257_05135.
(9) 2-Phospho-D-glycerate <=> Phosphoenolpyruvate. 2-Phospho-D-glycerate <=> Phosphoenolpyruvate + H2O (R00658, EC 4.2.1.11). Catalysed by enolase 1/2/3: eno (G3257_23035).
(10) Phosphoenolpyruvate <=> Pyruvate. ATP + Pyruvate <=> ADP + Phosphoenolpyruvate (R00200, EC 2.7.1.40). Catalysed by pyruvate kinase: pyk (G3257_17355), pyk (G3257_26865).

[Lysine biosynthesis, succinyl-DAP pathway, aspartate => lysine (module M00016, complete in this genome)]
(1) L-Aspartate <=> 4-Phospho-L-aspartate. ATP + L-Aspartate <=> ADP + 4-Phospho-L-aspartate (R00480, EC 2.7.2.4). Catalysed by aspartate kinase: G3257_11365.
(2) 4-Phospho-L-aspartate <=> L-Aspartate 4-semialdehyde. L-Aspartate 4-semialdehyde + Orthophosphate + NADP+ <=> 4-Phospho-L-aspartate + NADPH + H+ (R02291, EC 1.2.1.11). Catalysed by aspartate-semialdehyde dehydrogenase: asd (G3257_22650).
(3) L-Aspartate 4-semialdehyde <=> (2S,4S)-4-Hydroxy-2,3,4,5-tetrahydrodipicolinate. L-Aspartate 4-semialdehyde + Pyruvate <=> (2S,4S)-4-Hydroxy-2,3,4,5-tetrahydrodipicolinate + H2O (R10147, EC 4.3.3.7). Catalysed by 4-hydroxy-tetrahydrodipicolinate synthase: G3257_22970, dapA (G3257_26030).
